# Cardiolipin Biosynthesis CL(15:0/a-21:0/i-21:0/i-21:0) (SMP0222841)

Organism: Homo sapiens
Category: Metabolite Pathway / Metabolic

## Summary
Cardiolipin (CL) is an important component of the inner mitochondrial membrane where it constitutes about 20% of the total lipid composition. It is essential for the optimal function of numerous enzymes that are involved in mitochondrial energy metabolism (Wikipedia). Cardiolipin biosynthesis occurs mainly in the mitochondria, but there also exists an alternative synthesis route for CDP-diacylglycerol that takes place in the endoplasmic reticulum. This second route may supplement this pathway. All membrane-localized enzymes are coloured dark green in the image. First, dihydroxyacetone phosphate (or glycerone phosphate) from glycolysis is used by the cytosolic enzyme glycerol-3-phosphate dehydrogenase [NAD(+)] to synthesize sn-glycerol 3-phosphate. Second, the mitochondrial outer membrane enzyme glycerol-3-phosphate acyltransferase esterifies an acyl-group to the sn-1 position of sn-glycerol 3-phosphate to form 1-acyl-sn-glycerol 3-phosphate (lysophosphatidic acid or LPA). Third, the enzyme 1-acyl-sn-glycerol-3-phosphate acyltransferase converts LPA into phosphatidic acid (PA or 1,2-diacyl-sn-glycerol 3-phosphate) by esterifying an acyl-group to the sn-2 position of the glycerol backbone. PA is then transferred to the inner mitochondrial membrane to continue cardiolipin synthesis. Fourth, magnesium-dependent phosphatidate cytidylyltransferase catalyzes the conversion of PA into CDP-diacylglycerol. Fifth, CDP-diacylglycerol--glycerol-3-phosphate 3-phosphatidyltransferase synthesizes phosphatidylglycerophosphate (PGP). Sixth, phosphatidylglycerophosphatase and protein-tyrosine phosphatase dephosphorylates PGP to form phosphatidylglycerol (PG). Last, cardiolipin synthase catalyzes the synthesis of cardiolipin by transferring a phosphatidyl group from a second CDP-diacylglycerol to PG. It requires a divalent metal cation cofactor.

## Reactions among these elements
1. Dihydroxyacetone phosphate + NADH => Glycerol 3-phosphate + NAD; catalysed by Glycerol-3-phosphate dehydrogenase [NAD(+)], cytoplasmic (GPD1)
2. CDP-DG(15:0/15:0) + Glycerol 3-phosphate => PGP(15:0/15:0) + Cytidine monophosphate; catalysed by CDP-diacylglycerol--glycerol-3-phosphate 3-phosphatidyltransferase, mitochondrial

## Proteins
Glycerol-3-phosphate dehydrogenase [NAD(+)], cytoplasmic (GPD1, P21695); 1-Acyl-sn-glycerol-3-phosphate acyltransferase epsilon (AGPAT5, Q9NUQ2); Phosphatidate cytidylyltransferase 2 (CDS2, O95674); CDP-diacylglycerol--glycerol-3-phosphate 3-phosphatidyltransferase, mitochondrial (PGS1, Q32NB8); Phosphatidylglycerophosphatase and protein-tyrosine phosphatase 1 (PTPMT1, Q8WUK0); Cardiolipin synthase (CRLS1, Q9UJA2); Glycerol-3-phosphate acyltransferase

## Genes in the diagram
GPAM

## Metabolites
CDP-DG(15:0/15:0); Coenzyme A; Cytidine monophosphate; Cytidine triphosphate; Dihydroxyacetone phosphate; Glycerol 3-phosphate; Hydrogen Ion; LysoPA(15:0/0:0); NAD; NADH; Oleoyl-CoA; PA(15:0/15:0); PG(16:0/16:0); PGP(15:0/15:0); Phosphate; Pyrophosphate; Tetradecanoyl-CoA ; Water

## References
PMID 16678169, PMID 21173190, PMID 22409430, PMID 16460752, PMID 24549054, PMID 7772607, PMID 14702039, PMID 17974005